biosynthesisofphenolics in an organism or community that the file does not name
Subsystem of PlantCoreMetabolism v1.3.0 (lisa-schoenherr/BHAC_C3_C4_model), a genome-scale metabolic model of an organism or community that the file does not name. It holds 24 reactions.

1. Phenylalanine Ammonia Lyase (PHE_NH4_Lyase_c), EC 4.3.1.24
   L-Phenylalanine <-> CPD-674 + NH3  (cytoplasm)

2. TRANS-CINNAMATE-4-MONOOXYGENASE-RXN (TRANS_CINNAMATE_4_MONOOXYGENASE_RXN_c), EC 1.14.13.11
   H+ + CPD-674 + NADPH + OXYGEN-MOLECULE -> COUMARATE + H2O + NADP  (cytoplasm)

3. RXN-8871 (RXN_8871_c), EC 3.7.1.-
   COUMARATE + H2O + 0.34 H+ -> Acetate + 4-HYDROXYBENZALDEHYDE  (cytoplasm)

4. RXN-8872 (RXN_8872_c), EC 1.14.14.1
   1.42 H+ + 4-HYDROXYBENZALDEHYDE + OXYGEN-MOLECULE + NADPH -> H2O + NADP + CPD-7616  (cytoplasm)

5. RXN-8873 (RXN_8873_c), EC 2.1.1.-
   S-ADENOSYLMETHIONINE + CPD-7616 -> 0.8 H+ + ADENOSYL-HOMO-CYS + VANILLIN  (cytoplasm)

6. VANILLIN_pc
   0.23 H+ [plastid] + VANILLIN [cytoplasm] <-> VANILLIN [cytoplasm] + H+ [cytoplasm]

7. HYPO Vanillicacid biosynthesis (VANILLICACID_BIOSYNTHESIS_c)
   NAD + H2O + VANILLIN -> 1.62 H+ + Vanillic acid + NADH  (cytoplasm)

8. 4-COUMARATE--COA-LIGASE-RXN (4_COUMARATE_COA_LIGASE_RXN_c), EC 6.2.1.12
   COUMARATE + CO-A + ATP -> P-COUMAROYL-COA + AMP + PPi  (cytoplasm)

9. 2.3.1.133-RXN (2.3.1.133_RXN_c)
   P-COUMAROYL-COA + SHIKIMATE -> CPD-412 + CO-A  (cytoplasm)

10. RXN-2621 (RXN_2621_c), EC 2.3.1.-
   CO-A + CAFFEOYLSHIKIMATE -> SHIKIMATE + CAFFEOYL-COA  (cytoplasm)

11. 6.2.1.34-RXN (6.2.1.34_RXN_c)
   CO-A + FERULIC-ACID + ATP -> AMP + FERULOYL-COA + PPi  (cytoplasm)

12. ACETOVANILLONE SYNTHASE (ACETOVANILLONE_SYNTHASE_c)
   NAD + FERULOYL-COA + 2 H2O -> CO-A + 1.17 H+ + NADH + CARBON-DIOXIDE + ACETOVANILLONE  (cytoplasm)

13. Acetovanillone 5-Hydroxylase (ACETOVANILLONE_HYDROXYLASE_c), EC 1.14.-.-
   1.05 H+ + OXYGEN-MOLECULE + NADPH + ACETOVANILLONE -> NADP + H2O + 5-HYDROXY-ACETOVANILLONE  (cytoplasm)

14. Acetosyringone biosynthesis (ACETOSYRINGONE_BIOSYNTHESIS_c), EC 2.1.1.-
   S-ADENOSYLMETHIONINE + 5-HYDROXY-ACETOVANILLONE -> 0.32 H+ + ADENOSYL-HOMO-CYS + ACETOSYRINGONE  (cytoplasm)

15. RXN-2581 (RXN_2581_c), EC 1.14.13.36
   H+ + CPD-412 + NADPH + OXYGEN-MOLECULE -> NADP + CAFFEOYLSHIKIMATE + H2O  (cytoplasm)

16. RXN-1103 (RXN_1103_c), EC 1.14.13.-
   H+ + COUMARATE + NADPH + OXYGEN-MOLECULE -> H2O + CPD-676 + NADP  (cytoplasm)

17. RXN-1104 (RXN_1104_c), EC 2.1.1.68
   CPD-676 + S-ADENOSYLMETHIONINE -> ADENOSYL-HOMO-CYS + H+ + FERULIC-ACID  (cytoplasm)

18. FERULIC_ACID_pc
   FERULIC-ACID (FERULIC_ACID_p) <-> FERULIC-ACID (FERULIC_ACID_c)  (cytoplasm)

19. RXN-1121 (RXN_1121_c)
   H+ + NADPH + FERULIC-ACID + OXYGEN-MOLECULE -> NADP + H2O + 5-HYDROXY-FERULIC-ACID  (cytoplasm)

20. RXN-3422 (RXN_3422_c), EC 2.1.1.68
   5-HYDROXY-FERULIC-ACID + S-ADENOSYLMETHIONINE -> SINAPATE + ADENOSYL-HOMO-CYS  (cytoplasm)

21. HYPO Syringaldehyde biosynthesis (SYRINGALDEHYDE_BIOSYNTHESIS_c)
   SINAPATE + H2O + 0.31 H+ -> Acetate + SYRINGALDEHYDE  (cytoplasm)

22. HYPO Syringicacid biosynthesis (SYRINGICACID_BIOSYNTHESIS_c)
   H2O + NAD + SYRINGALDEHYDE -> 2.31 H+ + Syringic acid + NADH  (cytoplasm)

23. RXN-1104 (RXN_1104_p)
   H2O [plastid] + FERULIC-ACID [cytoplasm] + H+ [cytoplasm] -> 0.61 H+ [plastid] + Acetate [plastid] + VANILLIN [cytoplasm]

24. 6.2.1.34-RXN (6.2.1.34_RXN_p)
   CO-A [plastid] + FERULIC-ACID [cytoplasm] + ATP [plastid] -> AMP [plastid] + FERULOYL-COA [cytoplasm] + PPi [plastid]